Pathway: Biosynthesis of secondary metabolites - Neomoorella thermoacetica DSM 521 (part 1 of 2)
KEGG pathway mtho01110
Organism: Neomoorella thermoacetica DSM 521 (Prokaryotes > Bacteria > Clostridia > Neomoorella)
Projected from a reference pathway through KEGG orthologs, so not all of it need apply to this organism.
Class: Pathway map

Valine/isoleucine biosynthesis, pyruvate => valine / 2-oxobutanoate => isoleucine (module M00019, complete in this genome)
1. Pyruvate <=> (S)-2-Acetolactate. (S)-2-Acetolactate + CO2 <=> 2 Pyruvate (R00226, EC 2.2.1.6). Catalysed by acetolactate synthase I/II/III large subunit: ilvB1 (MOTHE_c23230), ilvB2 (MOTHE_c23250); acetolactate synthase I/III small subunit: ilvH (MOTHE_c23240).
2. (S)-2-Acetolactate <=> 3-Hydroxy-3-methyl-2-oxobutanoic acid (R05071, EC 1.1.1.86). Catalysed by ketol-acid reductoisomerase: ilvC (MOTHE_c13360).
3. 3-Hydroxy-3-methyl-2-oxobutanoic acid <=> (R)-2,3-Dihydroxy-3-methylbutanoate. (R)-2,3-Dihydroxy-3-methylbutanoate + NADP+ <=> 3-Hydroxy-3-methyl-2-oxobutanoic acid + NADPH + H+ (R04440, EC 1.1.1.86). Catalysed by ketol-acid reductoisomerase: ilvC.
* Alternative to steps 2-3: (S)-2-Acetolactate => (R)-2,3-Dihydroxy-3-methylbutanoate. (R)-2,3-Dihydroxy-3-methylbutanoate + NADP+ <=> (S)-2-Acetolactate + NADPH + H+ (R04439, EC 1.1.1.86). Catalysed by ketol-acid reductoisomerase: ilvC.
4. (R)-2,3-Dihydroxy-3-methylbutanoate <=> 3-Methyl-2-oxobutanoic acid. (R)-2,3-Dihydroxy-3-methylbutanoate <=> 3-Methyl-2-oxobutanoic acid + H2O (R04441, EC 4.2.1.9). Catalysed by dihydroxy-acid dehydratase: ilvD (MOTHE_c23260).
5. 3-Methyl-2-oxobutanoic acid <=> L-Valine. L-Valine + 2-Oxoglutarate <=> 3-Methyl-2-oxobutanoic acid + L-Glutamate (R01214, EC 2.6.1.42). Catalysed by branched-chain amino acid aminotransferase: ilvE2 (MOTHE_c23270).
6. New starting compound: 2-Oxobutanoate <=> (S)-2-Aceto-2-hydroxybutanoate. Pyruvate + 2-Oxobutanoate <=> (S)-2-Aceto-2-hydroxybutanoate + CO2 (R08648, EC 2.2.1.6). Catalysed by acetolactate synthase I/II/III large subunit: ilvB1, ilvB2; acetolactate synthase I/III small subunit: ilvH.
7. (S)-2-Aceto-2-hydroxybutanoate <=> (R)-3-Hydroxy-3-methyl-2-oxopentanoate (R05069, EC 1.1.1.86). Catalysed by ketol-acid reductoisomerase: ilvC.
8. (R)-3-Hydroxy-3-methyl-2-oxopentanoate <=> (R)-2,3-Dihydroxy-3-methylpentanoate. (R)-2,3-Dihydroxy-3-methylpentanoate + NADP+ <=> (R)-3-Hydroxy-3-methyl-2-oxopentanoate + NADPH + H+ (R05068, EC 1.1.1.86). Catalysed by ketol-acid reductoisomerase: ilvC.
9. (R)-2,3-Dihydroxy-3-methylpentanoate <=> (S)-3-Methyl-2-oxopentanoic acid. (R)-2,3-Dihydroxy-3-methylpentanoate <=> (S)-3-Methyl-2-oxopentanoic acid + H2O (R05070, EC 4.2.1.9). Catalysed by dihydroxy-acid dehydratase: ilvD.
10. (S)-3-Methyl-2-oxopentanoic acid <=> L-Isoleucine. L-Isoleucine + 2-Oxoglutarate <=> (S)-3-Methyl-2-oxopentanoic acid + L-Glutamate (R02199, EC 2.6.1.42). Catalysed by branched-chain amino acid aminotransferase: ilvE2.

Histidine biosynthesis, PRPP => histidine (module M00026, complete in this genome)
1. 5-Phospho-alpha-D-ribose 1-diphosphate <=> 1-(5-Phospho-D-ribosyl)-ATP. 1-(5-Phospho-D-ribosyl)-ATP + Diphosphate <=> ATP + 5-Phospho-alpha-D-ribose 1-diphosphate (R01071, EC 2.4.2.17). Catalysed by ATP phosphoribosyltransferase: hisG (MOTHE_c20840); ATP phosphoribosyltransferase regulatory subunit: hisZ (MOTHE_c20850).
2. 1-(5-Phospho-D-ribosyl)-ATP <=> Phosphoribosyl-AMP. 1-(5-Phospho-D-ribosyl)-ATP + H2O <=> Phosphoribosyl-AMP + Diphosphate (R04035, EC 3.6.1.31). Catalysed by phosphoribosyl-AMP cyclohydrolase / phosphoribosyl-ATP pyrophosphohydrolase: hisE (MOTHE_c20780).
3. Phosphoribosyl-AMP <=> 5-(5-Phospho-D-ribosylaminoformimino)-1-(5-phosphoribosyl)-imidazole-4-carboxamide. Phosphoribosyl-AMP + H2O <=> 5-(5-Phospho-D-ribosylaminoformimino)-1-(5-phosphoribosyl)-imidazole-4-carboxamide (R04037, EC 3.5.4.19). Catalysed by phosphoribosyl-AMP cyclohydrolase / phosphoribosyl-ATP pyrophosphohydrolase: hisE.
4. 5-(5-Phospho-D-ribosylaminoformimino)-1-(5-phosphoribosyl)-imidazole-4-carboxamide <=> N-(5'-Phospho-D-1'-ribulosylformimino)-5-amino-1-(5''-phospho-D-ribosyl)-4-imidazolecarboxamide (R04640, EC 5.3.1.16). Catalysed by phosphoribosylformimino-5-aminoimidazole carboxamide ribotide isomerase: hisA (MOTHE_c20800).
5. N-(5'-Phospho-D-1'-ribulosylformimino)-5-amino-1-(5''-phospho-D-ribosyl)-4-imidazolecarboxamide <=> D-erythro-1-(Imidazol-4-yl)glycerol 3-phosphate. N-(5'-Phospho-D-1'-ribulosylformimino)-5-amino-1-(5''-phospho-D-ribosyl)-4-imidazolecarboxamide + L-Glutamine <=> D-erythro-1-(Imidazol-4-yl)glycerol 3-phosphate + 1-(5'-Phosphoribosyl)-5-amino-4-imidazolecarboxamide + L-Glutamate (R04558, EC 4.3.2.10). Catalysed by imidazole glycerol-phosphate synthase subunit HisF: hisF (MOTHE_c20790); imidazole glycerol-phosphate synthase subunit HisH: hisH1 (MOTHE_c20810).
6. D-erythro-1-(Imidazol-4-yl)glycerol 3-phosphate <=> 3-(Imidazol-4-yl)-2-oxopropyl phosphate. D-erythro-1-(Imidazol-4-yl)glycerol 3-phosphate <=> 3-(Imidazol-4-yl)-2-oxopropyl phosphate + H2O (R03457, EC 4.2.1.19). Catalysed by imidazoleglycerol-phosphate dehydratase: hisB (MOTHE_c20820).
7. 3-(Imidazol-4-yl)-2-oxopropyl phosphate <=> L-Histidinol phosphate. L-Histidinol phosphate + 2-Oxoglutarate <=> 3-(Imidazol-4-yl)-2-oxopropyl phosphate + L-Glutamate (R03243, EC 2.6.1.9). Catalysed by histidinol-phosphate aminotransferase: hisC2 (MOTHE_c04550).
8. L-Histidinol phosphate <=> L-Histidinol. L-Histidinol phosphate + H2O <=> L-Histidinol + Orthophosphate (R03013, EC 3.1.3.15). Catalysed by histidinol-phosphatase (PHP family): hisK (MOTHE_c07620).
9. L-Histidinol <=> L-Histidinal. L-Histidinol + NAD+ <=> L-Histidinal + NADH + H+ (R03012, EC 1.1.1.23). Catalysed by histidinol dehydrogenase: hisD (MOTHE_c20830).
10. L-Histidinal <=> L-Histidine. L-Histidinal + H2O + NAD+ <=> L-Histidine + NADH + H+ (R01163, EC 1.1.1.23). Catalysed by histidinol dehydrogenase: hisD.

C5 isoprenoid biosynthesis, non-mevalonate pathway (module M00096, complete in this genome)
1. D-Glyceraldehyde 3-phosphate + Pyruvate <=> 1-Deoxy-D-xylulose 5-phosphate. Pyruvate + D-Glyceraldehyde 3-phosphate <=> 1-Deoxy-D-xylulose 5-phosphate + CO2 (R05636, EC 2.2.1.7). Catalysed by 1-deoxy-D-xylulose-5-phosphate synthase: dxs2 (MOTHE_c15020).
2. 1-Deoxy-D-xylulose 5-phosphate <=> 2-C-Methyl-D-erythritol 4-phosphate. 2-C-Methyl-D-erythritol 4-phosphate + NADP+ <=> 1-Deoxy-D-xylulose 5-phosphate + NADPH + H+ (R05688, EC 1.1.1.267). Catalysed by 1-deoxy-D-xylulose-5-phosphate reductoisomerase: dxr (MOTHE_c10000).
3. 2-C-Methyl-D-erythritol 4-phosphate <=> 4-(Cytidine 5'-diphospho)-2-C-methyl-D-erythritol. 2-C-Methyl-D-erythritol 4-phosphate + CTP <=> 4-(Cytidine 5'-diphospho)-2-C-methyl-D-erythritol + Diphosphate (R05633, EC 2.7.7.60). Catalysed by 2-C-methyl-D-erythritol 4-phosphate cytidylyltransferase: ispD (MOTHE_c25720).
4. 4-(Cytidine 5'-diphospho)-2-C-methyl-D-erythritol <=> 2-Phospho-4-(cytidine 5'-diphospho)-2-C-methyl-D-erythritol. 4-(Cytidine 5'-diphospho)-2-C-methyl-D-erythritol + ATP <=> 2-Phospho-4-(cytidine 5'-diphospho)-2-C-methyl-D-erythritol + ADP (R05634, EC 2.7.1.148). Catalysed by 4-diphosphocytidyl-2-C-methyl-D-erythritol kinase: ispE (MOTHE_c00760).
5. 2-Phospho-4-(cytidine 5'-diphospho)-2-C-methyl-D-erythritol <=> 2-C-Methyl-D-erythritol 2,4-cyclodiphosphate. 2-Phospho-4-(cytidine 5'-diphospho)-2-C-methyl-D-erythritol <=> 2-C-Methyl-D-erythritol 2,4-cyclodiphosphate + CMP (R05637, EC 4.6.1.12). Catalysed by 2-C-methyl-D-erythritol 2,4-cyclodiphosphate synthase: ispF (MOTHE_c25710).
6. 2-C-Methyl-D-erythritol 2,4-cyclodiphosphate <=> 1-Hydroxy-2-methyl-2-butenyl 4-diphosphate. 2-C-Methyl-D-erythritol 2,4-cyclodiphosphate + 2 Reduced ferredoxin <=> 1-Hydroxy-2-methyl-2-butenyl 4-diphosphate + H2O + 2 Oxidized ferredoxin (R08689, EC 1.17.7.1). Catalysed by (E)-4-hydroxy-3-methylbut-2-enyl-diphosphate synthase: ispG (MOTHE_c10020). Alternatively: 1-Hydroxy-2-methyl-2-butenyl 4-diphosphate + H2O + Oxidized flavodoxin <=> 2-C-Methyl-D-erythritol 2,4-cyclodiphosphate + Reduced flavodoxin (R10859, EC 1.17.7.3). Catalysed by (E)-4-hydroxy-3-methylbut-2-enyl-diphosphate synthase: ispG.
7. 1-Hydroxy-2-methyl-2-butenyl 4-diphosphate <=> Isopentenyl diphosphate. 1-Hydroxy-2-methyl-2-butenyl 4-diphosphate + 2 Reduced ferredoxin + 2 H+ <=> Isopentenyl diphosphate + 2 Oxidized ferredoxin + H2O (R05884, EC 1.17.7.4). Catalysed by 4-hydroxy-3-methylbut-2-en-1-yl diphosphate reductase: MOTHE_c13140.
8. Isopentenyl diphosphate <=> Dimethylallyl diphosphate (R01123, EC 5.3.3.2). Catalysed by isopentenyl-diphosphate Delta-isomerase: fni (MOTHE_c13130).

Lysine biosynthesis, DAP aminotransferase pathway, aspartate => lysine (module M00527, complete in this genome)
1. L-Aspartate <=> 4-Phospho-L-aspartate. ATP + L-Aspartate <=> ADP + 4-Phospho-L-aspartate (R00480, EC 2.7.2.4). Catalysed by aspartate kinase: MOTHE_c10270, lysC (MOTHE_c12880).
2. 4-Phospho-L-aspartate <=> L-Aspartate 4-semialdehyde. L-Aspartate 4-semialdehyde + Orthophosphate + NADP+ <=> 4-Phospho-L-aspartate + NADPH + H+ (R02291, EC 1.2.1.11). Catalysed by aspartate-semialdehyde dehydrogenase: asd (MOTHE_c10260).
3. L-Aspartate 4-semialdehyde <=> (2S,4S)-4-Hydroxy-2,3,4,5-tetrahydrodipicolinate. L-Aspartate 4-semialdehyde + Pyruvate <=> (2S,4S)-4-Hydroxy-2,3,4,5-tetrahydrodipicolinate + H2O (R10147, EC 4.3.3.7). Catalysed by 4-hydroxy-tetrahydrodipicolinate synthase: dapA1 (MOTHE_c05820), dapA2 (MOTHE_c10280).
4. (2S,4S)-4-Hydroxy-2,3,4,5-tetrahydrodipicolinate <=> 2,3,4,5-Tetrahydrodipicolinate. 2,3,4,5-Tetrahydrodipicolinate + NAD+ + H2O <=> (2S,4S)-4-Hydroxy-2,3,4,5-tetrahydrodipicolinate + NADH + H+ (R04198, EC 1.17.1.8). Catalysed by 4-hydroxy-tetrahydrodipicolinate reductase: dapB (MOTHE_c10230). Alternatively: 2,3,4,5-Tetrahydrodipicolinate + NADP+ + H2O <=> (2S,4S)-4-Hydroxy-2,3,4,5-tetrahydrodipicolinate + NADPH + H+ (R04199, EC 1.17.1.8). Catalysed by 4-hydroxy-tetrahydrodipicolinate reductase: dapB.
5. 2,3,4,5-Tetrahydrodipicolinate <=> LL-2,6-Diaminoheptanedioate. LL-2,6-Diaminoheptanedioate + 2-Oxoglutarate <=> 2,3,4,5-Tetrahydrodipicolinate + L-Glutamate + H2O (R07613, EC 2.6.1.83). Catalysed by LL-diaminopimelate aminotransferase: dapL (MOTHE_c08380).
6. LL-2,6-Diaminoheptanedioate <=> meso-2,6-Diaminoheptanedioate (R02735, EC 5.1.1.7). Catalysed by diaminopimelate epimerase: dapF (MOTHE_c08370).
7. meso-2,6-Diaminoheptanedioate <=> L-Lysine. meso-2,6-Diaminoheptanedioate <=> L-Lysine + CO2 (R00451, EC 4.1.1.20). Catalysed by diaminopimelate decarboxylase: lysA (MOTHE_c13500).

Shikimate pathway, phosphoenolpyruvate + erythrose-4P => chorismate (module M00022, complete in this genome)
1. Phosphoenolpyruvate + D-Erythrose 4-phosphate <=> 2-Dehydro-3-deoxy-D-arabino-heptonate 7-phosphate. Phosphoenolpyruvate + D-Erythrose 4-phosphate + H2O <=> 2-Dehydro-3-deoxy-D-arabino-heptonate 7-phosphate + Orthophosphate (R01826, EC 2.5.1.54). Catalysed by 3-deoxy-7-phosphoheptulonate synthase: aroF1 (MOTHE_c13200), aroF3 (MOTHE_c24920).
2. 2-Dehydro-3-deoxy-D-arabino-heptonate 7-phosphate <=> 3-Dehydroquinate. 2-Dehydro-3-deoxy-D-arabino-heptonate 7-phosphate <=> 3-Dehydroquinate + Orthophosphate (R03083, EC 4.2.3.4). Catalysed by 3-dehydroquinate synthase: aroB (MOTHE_c15470).
3. 3-Dehydroquinate <=> 3-Dehydroshikimate. 3-Dehydroquinate <=> 3-Dehydroshikimate + H2O (R03084, EC 4.2.1.10). Catalysed by 3-dehydroquinate dehydratase II: yqhS (MOTHE_c15320).
4. 3-Dehydroshikimate <=> Shikimate. Shikimate + NADP+ <=> 3-Dehydroshikimate + NADPH + H+ (R02413, EC 1.1.1.25). Catalysed by shikimate dehydrogenase: aroE (MOTHE_c15500).
5. Shikimate <=> Shikimate 3-phosphate. ATP + Shikimate <=> ADP + Shikimate 3-phosphate (R02412, EC 2.7.1.71). Catalysed by shikimate kinase: aroK (MOTHE_c15480).
6. Shikimate 3-phosphate <=> 5-O-(1-Carboxyvinyl)-3-phosphoshikimate. Phosphoenolpyruvate + Shikimate 3-phosphate <=> Orthophosphate + 5-O-(1-Carboxyvinyl)-3-phosphoshikimate (R03460, EC 2.5.1.19). Catalysed by 3-phosphoshikimate 1-carboxyvinyltransferase: aroA1 (MOTHE_c13170).
7. 5-O-(1-Carboxyvinyl)-3-phosphoshikimate <=> Chorismate. 5-O-(1-Carboxyvinyl)-3-phosphoshikimate <=> Chorismate + Orthophosphate (R01714, EC 4.2.3.5). Catalysed by chorismate synthase: aroF2 (MOTHE_c15490).

Tryptophan biosynthesis, chorismate => tryptophan (module M00023, complete in this genome)
1. Chorismate <=> Anthranilate. Chorismate + Ammonia <=> Anthranilate + Pyruvate + H2O (R00985, EC 4.1.3.27). Catalysed by anthranilate synthase component I: trpE (MOTHE_c13270); anthranilate synthase component II: pabA (MOTHE_c13260). Alternatively: Chorismate + L-Glutamine <=> Anthranilate + Pyruvate + L-Glutamate (R00986, EC 4.1.3.27). Catalysed by anthranilate synthase component I: trpE; anthranilate synthase component II: pabA.
2. Anthranilate <=> N-(5-Phospho-D-ribosyl)anthranilate. N-(5-Phospho-D-ribosyl)anthranilate + Diphosphate <=> Anthranilate + 5-Phospho-alpha-D-ribose 1-diphosphate (R01073, EC 2.4.2.18). Catalysed by anthranilate phosphoribosyltransferase: trpD (MOTHE_c13250).
3. N-(5-Phospho-D-ribosyl)anthranilate <=> 1-(2-Carboxyphenylamino)-1-deoxy-D-ribulose 5-phosphate (R03509, EC 5.3.1.24). Catalysed by phosphoribosylanthranilate isomerase: trpF (MOTHE_c13230).
4. 1-(2-Carboxyphenylamino)-1-deoxy-D-ribulose 5-phosphate <=> Indoleglycerol phosphate. 1-(2-Carboxyphenylamino)-1-deoxy-D-ribulose 5-phosphate <=> Indoleglycerol phosphate + CO2 + H2O (R03508, EC 4.1.1.48). Catalysed by indole-3-glycerol phosphate synthase: trpC (MOTHE_c13240).
5. Indoleglycerol phosphate <=> L-Tryptophan. L-Serine + Indoleglycerol phosphate <=> L-Tryptophan + D-Glyceraldehyde 3-phosphate + H2O (R02722, EC 4.2.1.20). Catalysed by tryptophan synthase alpha chain: trpA (MOTHE_c13210); tryptophan synthase beta chain: trpB (MOTHE_c13220).

Threonine biosynthesis, aspartate => homoserine => threonine (module M00018, complete in this genome)
1. L-Aspartate <=> 4-Phospho-L-aspartate. Reaction R00480 (MOTHE_c10270, lysC), as in step 1 of module M00527.
2. 4-Phospho-L-aspartate <=> L-Aspartate 4-semialdehyde. Reaction R02291 (asd), as in step 2 of module M00527.
3. L-Aspartate 4-semialdehyde <=> L-Homoserine. L-Homoserine + NAD+ <=> L-Aspartate 4-semialdehyde + NADH + H+ (R01773, EC 1.1.1.3). Catalysed by homoserine dehydrogenase: hom (MOTHE_c12910). Alternatively: L-Homoserine + NADP+ <=> L-Aspartate 4-semialdehyde + NADPH + H+ (R01775, EC 1.1.1.3). Catalysed by homoserine dehydrogenase: hom.
4. L-Homoserine <=> O-Phospho-L-homoserine. ATP + L-Homoserine <=> ADP + O-Phospho-L-homoserine (R01771, EC 2.7.1.39). Catalysed by homoserine kinase: thrB (MOTHE_c12890).
5. O-Phospho-L-homoserine <=> L-Threonine. O-Phospho-L-homoserine + H2O <=> L-Threonine + Orthophosphate (R01466, EC 4.2.3.1). Catalysed by threonine synthase: thrC1 (MOTHE_c12900), thrC2 (MOTHE_c20410).

Leucine biosynthesis, 2-oxoisovalerate => 2-oxoisocaproate (module M00432, complete in this genome)
1. 3-Methyl-2-oxobutanoic acid + Acetyl-CoA <=> alpha-Isopropylmalate. alpha-Isopropylmalate + CoA <=> Acetyl-CoA + 3-Methyl-2-oxobutanoic acid + H2O (R01213, EC 2.3.3.13). Catalysed by 2-isopropylmalate synthase: leuA3 (MOTHE_c23170), leuA4 (MOTHE_c23220).
2. alpha-Isopropylmalate <=> (2R,3S)-3-Isopropylmalate. alpha-Isopropylmalate <=> 2-Isopropylmaleate + H2O (R03968, EC 4.2.1.33). Catalysed by 3-isopropylmalate/(R)-2-methylmalate dehydratase large subunit: dmdA2 (MOTHE_c23200), dmdA3 (MOTHE_c23210); 3-isopropylmalate/(R)-2-methylmalate dehydratase small subunit: dmdB (MOTHE_c23190). Then: (2R,3S)-3-Isopropylmalate <=> 2-Isopropylmaleate + H2O (R04001, EC 4.2.1.33). Catalysed by 3-isopropylmalate/(R)-2-methylmalate dehydratase large subunit: dmdA2, dmdA3; 3-isopropylmalate/(R)-2-methylmalate dehydratase small subunit: dmdB.
3. (2R,3S)-3-Isopropylmalate => 4-Methyl-2-oxopentanoate. (2R,3S)-3-Isopropylmalate + NAD+ <=> (2S)-2-Isopropyl-3-oxosuccinate + NADH + H+ (R04426, EC 1.1.1.85). Catalysed by 3-isopropylmalate dehydrogenase: leuB (MOTHE_c23180). Then: 4-Methyl-2-oxopentanoate + CO2 <=> (2S)-2-Isopropyl-3-oxosuccinate (R01652). Non-enzymatic.

C10-C20 isoprenoid biosynthesis, bacteria (module M00364, complete in this genome)
1. Dimethylallyl diphosphate + Isopentenyl diphosphate <=> Geranyl diphosphate. Dimethylallyl diphosphate + Isopentenyl diphosphate <=> Diphosphate + Geranyl diphosphate (R01658, EC 2.5.1.1). Catalysed by geranylgeranyl diphosphate synthase, type II: MOTHE_c15040.
2. Geranyl diphosphate + Isopentenyl diphosphate <=> trans,trans-Farnesyl diphosphate. Geranyl diphosphate + Isopentenyl diphosphate <=> Diphosphate + trans,trans-Farnesyl diphosphate (R02003, EC 2.5.1.10). Catalysed by geranylgeranyl diphosphate synthase, type II: MOTHE_c15040.
3. trans,trans-Farnesyl diphosphate + Isopentenyl diphosphate <=> Geranylgeranyl diphosphate. trans,trans-Farnesyl diphosphate + Isopentenyl diphosphate <=> Diphosphate + Geranylgeranyl diphosphate (R02061, EC 2.5.1.29). Catalysed by geranylgeranyl diphosphate synthase, type II: MOTHE_c15040.

Heme biosynthesis, archaea, siroheme => heme (module M00847, complete in this genome)
1. Siroheme <=> 12,18-Didecarboxysiroheme. Siroheme <=> 12,18-Didecarboxysiroheme + 2 CO2 (R12000, EC 4.1.1.111). Catalysed by siroheme decarboxylase: MOTHE_c22570, MOTHE_c22580.
2. 12,18-Didecarboxysiroheme <=> Fe-coproporphyrin III (R12001). Catalysed by Fe-coproporphyrin III synthase: albA2 (MOTHE_c12280).
3. Fe-coproporphyrin III <=> Heme. Fe-coproporphyrin III + 2 S-Adenosyl-L-methionine <=> Heme + 2 CO2 + 2 5'-Deoxyadenosine + 2 L-Methionine (R12002, EC 1.3.98.6). Catalysed by AdoMet-dependent heme synthase: albA1 (MOTHE_c12260).

Cysteine biosynthesis, serine => cysteine (module M00021, complete in this genome)
1. L-Serine <=> O-Acetyl-L-serine. L-Serine + Acetyl-CoA <=> O-Acetyl-L-serine + CoA (R00586, EC 2.3.1.30). Catalysed by serine O-acetyltransferase: cysE (MOTHE_c25700).
2. O-Acetyl-L-serine + Hydrogen sulfide <=> L-Cysteine. O-Acetyl-L-serine + Hydrogen sulfide <=> L-Cysteine + Acetate (R00897, EC 2.5.1.47). Catalysed by cysteine synthase: cysK1 (MOTHE_c17130), cysK2 (MOTHE_c20120).

Riboflavin biosynthesis, plants and bacteria, GTP => riboflavin/FMN/FAD (module M00125, partly present)
1. GTP <=> 2,5-Diamino-6-(5-phospho-D-ribosylamino)pyrimidin-4(3H)-one. GTP + 4 H2O <=> Formate + 2,5-Diamino-6-(5-phospho-D-ribosylamino)pyrimidin-4(3H)-one + 2 Orthophosphate (R00425, EC 3.5.4.25). Catalysed by 3,4-dihydroxy 2-butanone 4-phosphate synthase / GTP cyclohydrolase II: ribBA (MOTHE_c08700).
2. 2,5-Diamino-6-(5-phospho-D-ribosylamino)pyrimidin-4(3H)-one <=> 5-Amino-6-(5'-phosphoribosylamino)uracil. 2,5-Diamino-6-(5-phospho-D-ribosylamino)pyrimidin-4(3H)-one + H2O <=> 5-Amino-6-(5'-phosphoribosylamino)uracil + Ammonia (R03459, EC 3.5.4.26). Catalysed by diaminohydroxyphosphoribosylaminopyrimidine deaminase / 5-amino-6-(5-phosphoribosylamino)uracil reductase: ribD (MOTHE_c08680).
3. 5-Amino-6-(5'-phosphoribosylamino)uracil <=> 5-Amino-6-(5'-phospho-D-ribitylamino)uracil. 5-Amino-6-(5'-phospho-D-ribitylamino)uracil + NADP+ <=> 5-Amino-6-(5'-phosphoribosylamino)uracil + NADPH + H+ (R03458, EC 1.1.1.193). Catalysed by diaminohydroxyphosphoribosylaminopyrimidine deaminase / 5-amino-6-(5-phosphoribosylamino)uracil reductase: ribD.
4. 5-Amino-6-(5'-phospho-D-ribitylamino)uracil <=> 5-Amino-6-(1-D-ribitylamino)uracil. Reaction R07280. No gene is listed for this step.
5. New starting compound: D-Ribulose 5-phosphate <=> L-3,4-Dihydroxybutan-2-one 4-phosphate. D-Ribulose 5-phosphate <=> L-3,4-Dihydroxybutan-2-one 4-phosphate + Formate (R07281, EC 4.1.99.12). Catalysed by 3,4-dihydroxy 2-butanone 4-phosphate synthase / GTP cyclohydrolase II: ribBA.
6. 5-Amino-6-(1-D-ribitylamino)uracil + L-3,4-Dihydroxybutan-2-one 4-phosphate <=> 6,7-Dimethyl-8-(D-ribityl)lumazine. 5-Amino-6-(1-D-ribitylamino)uracil + L-3,4-Dihydroxybutan-2-one 4-phosphate <=> 6,7-Dimethyl-8-(D-ribityl)lumazine + 2 H2O + Orthophosphate (R04457, EC 2.5.1.78). Catalysed by 6,7-dimethyl-8-ribityllumazine synthase: ribH (MOTHE_c08710).
7. 6,7-Dimethyl-8-(D-ribityl)lumazine <=> Riboflavin. 2 6,7-Dimethyl-8-(D-ribityl)lumazine <=> Riboflavin + 5-Amino-6-(1-D-ribitylamino)uracil (R00066, EC 2.5.1.9). Catalysed by riboflavin synthase: ribE (MOTHE_c08690).
8. Riboflavin <=> FMN. ATP + Riboflavin <=> ADP + FMN (R00549, EC 2.7.1.26). Catalysed by riboflavin kinase / FMN adenylyltransferase: ribF (MOTHE_c10130).
9. FMN <=> FAD. ATP + FMN <=> Diphosphate + FAD (R00161, EC 2.7.7.2). Catalysed by riboflavin kinase / FMN adenylyltransferase: ribF.

Siroheme biosynthesis, glutamyl-tRNA => siroheme (module M00846, partly present)
1. L-Glutamyl-tRNA(Glu) <=> (S)-4-Amino-5-oxopentanoate. L-Glutamyl-tRNA(Glu) + NADPH + H+ <=> (S)-4-Amino-5-oxopentanoate + tRNA(Glu) + NADP+ (R04109, EC 1.2.1.70). Catalysed by glutamyl-tRNA reductase: hemA (MOTHE_c12310).
2. (S)-4-Amino-5-oxopentanoate <=> 5-Aminolevulinate. 5-Aminolevulinate <=> (S)-4-Amino-5-oxopentanoate (R02272, EC 5.4.3.8). Catalysed by glutamate-1-semialdehyde 2,1-aminomutase: hemL (MOTHE_c12250).
3. 5-Aminolevulinate <=> Porphobilinogen. 2 5-Aminolevulinate <=> Porphobilinogen + 2 H2O (R00036, EC 4.2.1.24). Catalysed by porphobilinogen synthase: hemB (MOTHE_c12270).
4. Porphobilinogen <=> Hydroxymethylbilane. 4 Porphobilinogen + H2O <=> Hydroxymethylbilane + 4 Ammonia (R00084, EC 2.5.1.61). Catalysed by hydroxymethylbilane synthase: hemC (MOTHE_c12300).
5. Hydroxymethylbilane <=> Uroporphyrinogen III. Hydroxymethylbilane <=> Uroporphyrinogen III + H2O (R03165, EC 4.2.1.75). Catalysed by uroporphyrinogen III methyltransferase / synthase: nasF (MOTHE_c12290).
6. Uroporphyrinogen III <=> Precorrin 2. 2 S-Adenosyl-L-methionine + Uroporphyrinogen III <=> 2 S-Adenosyl-L-homocysteine + Precorrin 2 (R03194, EC 2.1.1.107). Catalysed by uroporphyrinogen III methyltransferase / synthase: nasF.
7. Precorrin 2 <=> Sirohydrochlorin. Precorrin 2 + NAD+ <=> Sirohydrochlorin + NADH + H+ (R03947, EC 1.3.1.76). Catalysed by precorrin-2 dehydrogenase: cysG (MOTHE_c12320).
8. Sirohydrochlorin <=> Siroheme. Reaction R02864. No gene is listed for this step.

Ornithine-ammonia cycle (module M00978, partly present)
1. Ammonia <=> L-Glutamine. ATP + L-Glutamate + Ammonia <=> ADP + Orthophosphate + L-Glutamine (R00253, EC 6.3.1.2). Catalysed by glutamine synthetase: glnA1 (MOTHE_c12770), glnA2 (MOTHE_c12800), glnA3 (MOTHE_c17780), glnA4 (MOTHE_c23700).
2. L-Glutamine <=> Carbamoyl phosphate. 2 ATP + L-Glutamine + HCO3- + H2O <=> 2 ADP + Orthophosphate + L-Glutamate + Carbamoyl phosphate (R00575, EC 6.3.5.5). Catalysed by carbamoyl-phosphate synthase large subunit: purD1 (MOTHE_c06970), carB (MOTHE_c08280); carbamoyl-phosphate synthase small subunit: carA (MOTHE_c08270).
3. Carbamoyl phosphate <=> L-Citrulline. Carbamoyl phosphate + L-Ornithine <=> Orthophosphate + L-Citrulline (R01398, EC 2.1.3.3). Catalysed by ornithine carbamoyltransferase: argF (MOTHE_c23560).
4. L-Citrulline <=> N-(L-Arginino)succinate. ATP + L-Citrulline + L-Aspartate <=> AMP + Diphosphate + N-(L-Arginino)succinate (R01954, EC 6.3.4.5). Catalysed by argininosuccinate synthase: argG (MOTHE_c23550).
5. N-(L-Arginino)succinate <=> L-Arginine. N-(L-Arginino)succinate <=> Fumarate + L-Arginine (R01086, EC 4.3.2.1). Catalysed by argininosuccinate lyase: argH1 (MOTHE_c23540).
6. L-Arginine <=> CO2 + Ammonia. Reaction R13308. No gene is listed for this step.

Pantothenate biosynthesis, valine/L-aspartate => pantothenate (module M00119, partly present)
1. L-Valine <=> 3-Methyl-2-oxobutanoic acid. Reaction R01214 (ilvE2), as in step 5 of module M00019.
2. 3-Methyl-2-oxobutanoic acid <=> 2-Dehydropantoate. 5,10-Methylenetetrahydrofolate + 3-Methyl-2-oxobutanoic acid + H2O <=> Tetrahydrofolate + 2-Dehydropantoate (R01226, EC 2.1.2.11). Catalysed by 3-methyl-2-oxobutanoate hydroxymethyltransferase: panB (MOTHE_c01270).
3. 2-Dehydropantoate <=> (R)-Pantoate. Reaction R02472. No gene is listed for this step.
4. New starting compound: L-Aspartate <=> beta-Alanine. L-Aspartate <=> beta-Alanine + CO2 (R00489, EC 4.1.1.11). Catalysed by aspartate 1-decarboxylase: panD (MOTHE_c01480).
5. (R)-Pantoate + beta-Alanine <=> Pantothenate. ATP + (R)-Pantoate + beta-Alanine <=> AMP + Diphosphate + Pantothenate (R02473, EC 6.3.2.1). Catalysed by pantoate--beta-alanine ligase: panC (MOTHE_c01470).

Trehalose biosynthesis, D-glucose-1P => trehalose (module M00565, partly present)
1. D-Glucose 1-phosphate <=> ADP-glucose. Reaction R00948. No gene is listed for this step.
2. ADP-glucose <=> Amylose. ADP-glucose + Amylose <=> ADP + Amylose (R02421, EC 2.4.1.21). Catalysed by starch synthase: glgA (MOTHE_c19750).
3. Amylose <=> Starch (R02110, EC 2.4.1.18). Catalysed by 1,4-alpha-glucan branching enzyme: MOTHE_c18840, MOTHE_c19530.
4. Starch <=> Maltodextrin. Reaction R11261. No gene is listed for this step.
5. Maltodextrin <=> 1-alpha-D-[(1->4)-alpha-D-Glucosyl](n-1)-alpha-D-glucopyranoside (R01824, EC 5.4.99.15). Catalysed by (1->4)-alpha-D-glucan 1-alpha-D-glucosylmutase: treY (MOTHE_c18330).
6. 1-alpha-D-[(1->4)-alpha-D-Glucosyl](n-1)-alpha-D-glucopyranoside <=> alpha,alpha-Trehalose. 1-alpha-D-[(1->4)-alpha-D-Glucosyl](n-1)-alpha-D-glucopyranoside + H2O <=> alpha,alpha-Trehalose + Maltodextrin (R11256, EC 3.2.1.141). Catalysed by maltooligosyltrehalose trehalohydrolase: treZ (MOTHE_c18310).

Phenylalanine biosynthesis, chorismate => phenylpyruvate => phenylalanine (module M00024, partly present)
1. Chorismate <=> Prephenate (R01715, EC 5.4.99.5). Catalysed by chorismate mutase: aroH (MOTHE_c13280).
2. Prephenate <=> Phenylpyruvate. Prephenate <=> Phenylpyruvate + H2O + CO2 (R01373, EC 4.2.1.51). Catalysed by prephenate dehydratase: pheA (MOTHE_c13190).
3. Phenylpyruvate <=> L-Phenylalanine. L-Phenylalanine + 2-Oxoglutarate <=> Phenylpyruvate + L-Glutamate (R00694, EC 2.6.1.1, 2.6.1.9). Catalysed by aspartate aminotransferase: MOTHE_c14800; histidinol-phosphate aminotransferase: hisC2.

dTDP-L-Rha biosynthesis, Glc-1P => dTDP-L-Rha (module M00793, partly present)
1. D-Glucose 1-phosphate <=> dTDP-glucose. Reaction R02328. No gene is listed for this step.
2. dTDP-glucose <=> dTDP-4-oxo-6-deoxy-D-glucose. dTDP-glucose <=> dTDP-4-oxo-6-deoxy-D-glucose + H2O (R06513, EC 4.2.1.46). Catalysed by dTDP-glucose 4,6-dehydratase: rfbB (MOTHE_c01750).
3. dTDP-4-oxo-6-deoxy-D-glucose <=> dTDP-4-dehydro-beta-L-rhamnose (R06514, EC 5.1.3.13). Catalysed by dTDP-4-dehydrorhamnose 3,5-epimerase: rfbC (MOTHE_c01770).
4. dTDP-4-dehydro-beta-L-rhamnose <=> dTDP-L-rhamnose. dTDP-L-rhamnose + NADP+ <=> dTDP-4-dehydro-beta-L-rhamnose + NADPH + H+ (R02777, EC 1.1.1.133). Catalysed by dTDP-4-dehydrorhamnose reductase: rmlD (MOTHE_c01760).

Further reactions
* Acetyl-CoA <=> Acetoacetyl-CoA. 2 Acetyl-CoA <=> CoA + Acetoacetyl-CoA (R00238, EC 2.3.1.9). Catalysed by acetyl-CoA C-acetyltransferase: thlA (MOTHE_c12410).
* trans-Anhydromevalonate 5-phosphate <=> Isopentenyl phosphate. trans-Anhydromevalonate 5-phosphate <=> Isopentenyl phosphate + CO2 (R12895, EC 4.1.1.126). Catalysed by flavin prenyltransferase: pad1 (MOTHE_c00980).
* Uroporphyrinogen III <=> Coproporphyrinogen III. Uroporphyrinogen III <=> Coproporphyrinogen III + 4 CO2 (R03197, EC 4.1.1.37). Catalysed by uroporphyrinogen decarboxylase: hemE5 (MOTHE_c21650).
* Glycolate + Oxygen <=> Glyoxylate + Hydrogen peroxide (R00475, EC 1.1.3.15). Catalysed by glycolate dehydrogenase FAD-linked subunit: MOTHE_c00410, MOTHE_c23830; glycolate dehydrogenase iron-sulfur subunit: lutA1 (MOTHE_c00430), glpC2 (MOTHE_c23820).
* Glycine <=> L-Serine. 5,10-Methylenetetrahydrofolate + Glycine + H2O <=> Tetrahydrofolate + L-Serine (R00945, EC 2.1.2.1). Catalysed by glycine hydroxymethyltransferase: glyA (MOTHE_c24690).
* Hydroxypyruvate <=> D-Glycerate. D-Glycerate + NAD+ <=> Hydroxypyruvate + NADH + H+ (R01388, EC 1.1.1.26). Catalysed by glyoxylate reductase: MOTHE_c19930.
* Glycine <=> Ammonia. Glycine + Tetrahydrofolate + NAD+ <=> 5,10-Methylenetetrahydrofolate + Ammonia + CO2 + NADH + H+ (R01221, EC 1.4.1.27). Catalysed by glycine cleavage system P protein (glycine dehydrogenase) subunit 1: gcvPA (MOTHE_c19820); glycine cleavage system P protein (glycine dehydrogenase) subunit 2: gcvPB (MOTHE_c19810); dihydrolipoyl dehydrogenase: lpd (MOTHE_c17770); glycine cleavage system T protein (aminomethyltransferase): gcvT (MOTHE_c19840); glycine cleavage system H protein: gcvH1 (MOTHE_c03740), gcvH2 (MOTHE_c19830), gcvH3 (MOTHE_c22800).
* Demethylmenaquinol <=> Menaquinol. Demethylmenaquinol + S-Adenosyl-L-methionine <=> Menaquinol + S-Adenosyl-L-homocysteine (R09736, EC 2.1.1.163). Catalysed by demethylmenaquinone methyltransferase / 2-methoxy-6-polyprenyl-1,4-benzoquinol methylase: ubiE2 (MOTHE_c12610).
* 4-Hydroxybenzoate + all-trans-Polyprenyl diphosphate <=> 4-Hydroxy-3-polyprenylbenzoate. all-trans-Polyprenyl diphosphate + 4-Hydroxybenzoate <=> 4-Hydroxy-3-polyprenylbenzoate + Diphosphate (R05000, EC 2.5.1.39). Catalysed by 4-hydroxybenzoate polyprenyltransferase: ubiA (MOTHE_c01000).
* 4-Hydroxy-3-polyprenylbenzoate <=> 2-Polyprenylphenol. 2-Polyprenylphenol + CO2 <=> 4-Hydroxy-3-polyprenylbenzoate (R04985, EC 4.1.1.98). Catalysed by 4-hydroxy-3-polyprenylbenzoate decarboxylase: ubiD (MOTHE_c00990); flavin prenyltransferase: pad1.
* 2-Methoxy-6-all-trans-polyprenyl-1,4-benzoquinol <=> 5-Methoxy-2-methyl-3-(all-trans-polyprenyl)benzene-1,4-diol. S-Adenosyl-L-methionine + 2-Methoxy-6-all-trans-polyprenyl-1,4-benzoquinol <=> S-Adenosyl-L-homocysteine + 5-Methoxy-2-methyl-3-(all-trans-polyprenyl)benzene-1,4-diol (R09737, EC 2.1.1.201). Catalysed by demethylmenaquinone methyltransferase / 2-methoxy-6-polyprenyl-1,4-benzoquinol methylase: ubiE2.
* D-Fructose 6-phosphate <=> D-Mannose 6-phosphate. D-Mannose 6-phosphate <=> D-Fructose 6-phosphate (R00772, EC 5.3.1.8). Catalysed by glucose/mannose-6-phosphate isomerase: MOTHE_c05600.
* D-Mannose 6-phosphate <=> D-Mannose 1-phosphate (R01818, EC 5.4.2.8). Catalysed by mannose-1-phosphate guanylyltransferase / phosphomannomutase: hddC (MOTHE_c19630).
* D-Mannose 1-phosphate <=> GDP-mannose. GTP + D-Mannose 1-phosphate <=> Diphosphate + GDP-mannose (R00885, EC 2.7.7.13). Catalysed by mannose-1-phosphate guanylyltransferase / phosphomannomutase: hddC.
* Anthraniloyl-CoA <=> 2-Methylquinolin-4-ol. Anthraniloyl-CoA + 2 Malonyl-CoA <=> 2-Methylquinolin-4-ol + 3 CO2 + 3 CoA (R12049, EC 2.3.1.-). Catalysed by acyl carrier protein: acpP (MOTHE_c09050).
* Indoleglycerol phosphate <=> Indole. Indoleglycerol phosphate <=> Indole + D-Glyceraldehyde 3-phosphate (R02340, EC 4.2.1.20). Catalysed by tryptophan synthase alpha chain: trpA; tryptophan synthase beta chain: trpB.
